SRR9206466.asm1 (Gibbons-Lab/2021_microbiome_course_data): Transport, ABC system
Organism: an organism or community that the file does not name
6 reactions and 6 genes.
The model file names no subsystems; reactions are grouped by the subsystem or pathway that their identifiers have in BiGG, VMH, KEGG or MetaCyc, so a group may be only a fragment of its pathway.

1. L Alaninylglutamate  LalaLglu  transport via ABC system  periplasm (ALAGLUabcpp)
   L-alanine-L-glutamate [periplasm] + ATP [cytosol] + H2O [cytosol] → L-alanine-L-glutamate [cytosol] + ADP [cytosol] + H+ [cytosol] + Phosphate [cytosol]
   Genes: k141_959_129

2. Carnosine transport via ABC system  periplasm (CARNabcpp)
   ATP [cytosol] + L-Carnosine [periplasm] + H2O [cytosol] → ADP [cytosol] + L-Carnosine [cytosol] + H+ [cytosol] + Phosphate [cytosol]
   Genes: k141_959_129

3. Phenylacetaldehyde transport via ABC system  periplasm (PACALtabcpp)
   ATP [cytosol] + H2O [cytosol] + Phenylacetaldehyde [periplasm] → ADP [cytosol] + H+ [cytosol] + Phenylacetaldehyde [cytosol] + Phosphate [cytosol]
   Genes: k141_1125_200

4. Phenyl ethylamine transport via ABC system  periplasm (PEAtabcpp)
   ATP [cytosol] + H2O [cytosol] + Phenethylamine [periplasm] → ADP [cytosol] + H+ [cytosol] + Phenethylamine [cytosol] + Phosphate [cytosol]
   Genes: k141_1125_200

5. Siroheme transport via ABC system  periplasm to cytosol (SHEME2abcpp)
   ATP [cytosol] + H2O [cytosol] + Siroheme [periplasm] → ADP [cytosol] + H+ [cytosol] + Phosphate [cytosol] + Siroheme [cytosol]
   Genes: k141_951_85

6. Urea transport via ABC system (periplasm) (UREAabcpp)
   ATP [cytosol] + H2O [cytosol] + Urea [periplasm] → ADP [cytosol] + H+ [cytosol] + Phosphate [cytosol] + Urea [cytosol]
   Genes: (k141_1004_16 and k141_1177_62) or (k141_1125_121 and k141_1177_62)